# Metabolic pathways - Pseudomonas tohonis (part 2 of 10)
KEGG pathway ptw01100
Organism: Pseudomonas tohonis (Prokaryotes > Bacteria > other Gammaproteobacteria > Pseudomonas)
Projected from a reference pathway through KEGG orthologs, so not all of it need apply to this organism.

Tetrahydrofolate biosynthesis, GTP => THF (module M00126, complete in this genome)
(12) Dihydrofolate <=> Tetrahydrofolate. Tetrahydrofolate + NAD+ <=> Dihydrofolate + NADH + H+ (R00936, EC 1.5.1.3). Catalysed by dihydrofolate reductase: folA (TUM18999_04890); dihydromonapterin reductase / dihydrofolate reductase: folM (TUM18999_50740); dihydrofolate reductase (trimethoprim resistance protein): TUM18999_61460. Alternatively: Tetrahydrofolate + NADP+ <=> Dihydrofolate + NADPH + H+ (R00939, EC 1.5.1.3). Catalysed by dihydrofolate reductase: folA; dihydromonapterin reductase / dihydrofolate reductase: folM; dihydrofolate reductase (trimethoprim resistance protein): TUM18999_61460.

De novo purine biosynthesis, PRPP + glutamine => IMP (module M00048, complete in this genome)
(1) 5-Phospho-alpha-D-ribose 1-diphosphate + L-Glutamine <=> 5-Phosphoribosylamine. 5-Phosphoribosylamine + Diphosphate + L-Glutamate <=> L-Glutamine + 5-Phospho-alpha-D-ribose 1-diphosphate + H2O (R01072, EC 2.4.2.14). Catalysed by amidophosphoribosyltransferase: purF (TUM18999_17160).
(2) 5-Phosphoribosylamine <=> 5'-Phosphoribosylglycinamide. ATP + 5-Phosphoribosylamine + Glycine <=> ADP + Orthophosphate + 5'-Phosphoribosylglycinamide (R04144, EC 6.3.4.13). Catalysed by phosphoribosylamine---glycine ligase: purD (TUM18999_54180).
(3) 5'-Phosphoribosylglycinamide <=> 5'-Phosphoribosyl-N-formylglycinamide. 10-Formyltetrahydrofolate + 5'-Phosphoribosylglycinamide <=> Tetrahydrofolate + 5'-Phosphoribosyl-N-formylglycinamide (R04325, EC 2.1.2.2). Catalysed by phosphoribosylglycinamide formyltransferase 1: purN (TUM18999_45470). Alternatively: Formate + ATP + 5'-Phosphoribosylglycinamide <=> ADP + Orthophosphate + 5'-Phosphoribosyl-N-formylglycinamide (R06974, EC 6.3.1.21). Catalysed by phosphoribosylglycinamide formyltransferase 2: purT (TUM18999_49090).
(4) 5'-Phosphoribosyl-N-formylglycinamide <=> 2-(Formamido)-N1-(5'-phosphoribosyl)acetamidine. ATP + 5'-Phosphoribosyl-N-formylglycinamide + L-Glutamine + H2O <=> ADP + Orthophosphate + 2-(Formamido)-N1-(5'-phosphoribosyl)acetamidine + L-Glutamate (R04463, EC 6.3.5.3). Catalysed by phosphoribosylformylglycinamidine synthase: purL (TUM18999_49170).
(5) 2-(Formamido)-N1-(5'-phosphoribosyl)acetamidine <=> Aminoimidazole ribotide. ATP + 2-(Formamido)-N1-(5'-phosphoribosyl)acetamidine <=> ADP + Orthophosphate + Aminoimidazole ribotide (R04208, EC 6.3.3.1). Catalysed by phosphoribosylformylglycinamidine cyclo-ligase: purM (TUM18999_45460).
(6) Aminoimidazole ribotide <=> 5-Carboxyamino-1-(5-phospho-D-ribosyl)imidazole. ATP + Aminoimidazole ribotide + HCO3- <=> ADP + Orthophosphate + 5-Carboxyamino-1-(5-phospho-D-ribosyl)imidazole (R07404, EC 6.3.4.18). Catalysed by 5-(carboxyamino)imidazole ribonucleotide synthase: purK (TUM18999_60510).
(7) 5-Carboxyamino-1-(5-phospho-D-ribosyl)imidazole <=> 1-(5-Phospho-D-ribosyl)-5-amino-4-imidazolecarboxylate (R07405, EC 5.4.99.18). Catalysed by 5-(carboxyamino)imidazole ribonucleotide mutase: purE (TUM18999_60520).
(8) 1-(5-Phospho-D-ribosyl)-5-amino-4-imidazolecarboxylate <=> 1-(5'-Phosphoribosyl)-5-amino-4-(N-succinocarboxamide)-imidazole. ATP + 1-(5-Phospho-D-ribosyl)-5-amino-4-imidazolecarboxylate + L-Aspartate <=> ADP + Orthophosphate + 1-(5'-Phosphoribosyl)-5-amino-4-(N-succinocarboxamide)-imidazole (R04591, EC 6.3.2.6). Catalysed by phosphoribosylaminoimidazole-succinocarboxamide synthase: purC (TUM18999_44980).
(9) 1-(5'-Phosphoribosyl)-5-amino-4-(N-succinocarboxamide)-imidazole <=> 1-(5'-Phosphoribosyl)-5-amino-4-imidazolecarboxamide. 1-(5'-Phosphoribosyl)-5-amino-4-(N-succinocarboxamide)-imidazole <=> Fumarate + 1-(5'-Phosphoribosyl)-5-amino-4-imidazolecarboxamide (R04559, EC 4.3.2.2). Catalysed by adenylosuccinate lyase: purB (TUM18999_26250).
(10) 1-(5'-Phosphoribosyl)-5-amino-4-imidazolecarboxamide <=> 1-(5'-Phosphoribosyl)-5-formamido-4-imidazolecarboxamide. 10-Formyltetrahydrofolate + 1-(5'-Phosphoribosyl)-5-amino-4-imidazolecarboxamide <=> Tetrahydrofolate + 1-(5'-Phosphoribosyl)-5-formamido-4-imidazolecarboxamide (R04560, EC 2.1.2.3). Catalysed by phosphoribosylaminoimidazolecarboxamide formyltransferase / IMP cyclohydrolase: purH (TUM18999_54170).
(11) 1-(5'-Phosphoribosyl)-5-formamido-4-imidazolecarboxamide <=> IMP. IMP + H2O <=> 1-(5'-Phosphoribosyl)-5-formamido-4-imidazolecarboxamide (R01127, EC 3.5.4.10). Catalysed by phosphoribosylaminoimidazolecarboxamide formyltransferase / IMP cyclohydrolase: purH.

Valine/isoleucine biosynthesis, pyruvate => valine / 2-oxobutanoate => isoleucine (module M00019, complete in this genome)
(1) Pyruvate <=> (S)-2-Acetolactate. (S)-2-Acetolactate + CO2 <=> 2 Pyruvate (R00226, EC 2.2.1.6). Catalysed by acetolactate synthase I/II/III large subunit: TUM18999_04090, TUM18999_40400, ilvI (TUM18999_52130); acetolactate synthase I/III small subunit: ilvH (TUM18999_52120).
(2) (S)-2-Acetolactate <=> 3-Hydroxy-3-methyl-2-oxobutanoic acid (R05071, EC 1.1.1.86). Catalysed by ketol-acid reductoisomerase: ilvC (TUM18999_52100).
(3) 3-Hydroxy-3-methyl-2-oxobutanoic acid => (R)-2,3-Dihydroxy-3-methylbutanoate. (R)-2,3-Dihydroxy-3-methylbutanoate + NADP+ <=> 3-Hydroxy-3-methyl-2-oxobutanoic acid + NADPH + H+ (R04440, EC 1.1.1.86). Catalysed by ketol-acid reductoisomerase: ilvC.
- Alternative to steps 2-3: (S)-2-Acetolactate => (R)-2,3-Dihydroxy-3-methylbutanoate. (R)-2,3-Dihydroxy-3-methylbutanoate + NADP+ <=> (S)-2-Acetolactate + NADPH + H+ (R04439, EC 1.1.1.86). Catalysed by ketol-acid reductoisomerase: ilvC.
(4) (R)-2,3-Dihydroxy-3-methylbutanoate <=> 3-Methyl-2-oxobutanoic acid. (R)-2,3-Dihydroxy-3-methylbutanoate <=> 3-Methyl-2-oxobutanoic acid + H2O (R04441, EC 4.2.1.9). Catalysed by dihydroxy-acid dehydratase: ilvD (TUM18999_04930).
(5) 3-Methyl-2-oxobutanoic acid <=> L-Valine. L-Valine + 2-Oxoglutarate <=> 3-Methyl-2-oxobutanoic acid + L-Glutamate (R01214, EC 2.6.1.42). Catalysed by branched-chain amino acid aminotransferase: ilvE (TUM18999_55610).
(6) New starting compound: 2-Oxobutanoate <=> (S)-2-Aceto-2-hydroxybutanoate. Pyruvate + 2-Oxobutanoate <=> (S)-2-Aceto-2-hydroxybutanoate + CO2 (R08648, EC 2.2.1.6). Catalysed by acetolactate synthase I/II/III large subunit: TUM18999_04090, TUM18999_40400, ilvI; acetolactate synthase I/III small subunit: ilvH.
(7) (S)-2-Aceto-2-hydroxybutanoate <=> (R)-3-Hydroxy-3-methyl-2-oxopentanoate (R05069, EC 1.1.1.86). Catalysed by ketol-acid reductoisomerase: ilvC.
(8) (R)-3-Hydroxy-3-methyl-2-oxopentanoate => (R)-2,3-Dihydroxy-3-methylpentanoate. (R)-2,3-Dihydroxy-3-methylpentanoate + NADP+ <=> (R)-3-Hydroxy-3-methyl-2-oxopentanoate + NADPH + H+ (R05068, EC 1.1.1.86). Catalysed by ketol-acid reductoisomerase: ilvC.
(9) (R)-2,3-Dihydroxy-3-methylpentanoate <=> (S)-3-Methyl-2-oxopentanoic acid. (R)-2,3-Dihydroxy-3-methylpentanoate <=> (S)-3-Methyl-2-oxopentanoic acid + H2O (R05070, EC 4.2.1.9). Catalysed by dihydroxy-acid dehydratase: ilvD.
(10) (S)-3-Methyl-2-oxopentanoic acid <=> L-Isoleucine. L-Isoleucine + 2-Oxoglutarate <=> (S)-3-Methyl-2-oxopentanoic acid + L-Glutamate (R02199, EC 2.6.1.42). Catalysed by branched-chain amino acid aminotransferase: ilvE.

Heme biosynthesis, plants and bacteria, glutamate => heme (module M00121, complete in this genome)
(1) L-Glutamate <=> L-Glutamyl-tRNA(Glu). tRNA(Glu) + L-Glutamate + ATP <=> L-Glutamyl-tRNA(Glu) + Diphosphate + AMP (R05578, EC 6.1.1.17). Catalysed by glutamyl-tRNA synthetase: gltX (TUM18999_16900).
(2) L-Glutamyl-tRNA(Glu) <=> (S)-4-Amino-5-oxopentanoate. L-Glutamyl-tRNA(Glu) + NADPH + H+ <=> (S)-4-Amino-5-oxopentanoate + tRNA(Glu) + NADP+ (R04109, EC 1.2.1.70). Catalysed by glutamyl-tRNA reductase: hemA (TUM18999_51520).
(3) (S)-4-Amino-5-oxopentanoate <=> 5-Aminolevulinate. 5-Aminolevulinate <=> (S)-4-Amino-5-oxopentanoate (R02272, EC 5.4.3.8). Catalysed by glutamate-1-semialdehyde 2,1-aminomutase: hemL (TUM18999_09880), TUM18999_60870.
(4) 5-Aminolevulinate <=> Porphobilinogen. 2 5-Aminolevulinate <=> Porphobilinogen + 2 H2O (R00036, EC 4.2.1.24). Catalysed by porphobilinogen synthase: TUM18999_03720.
(5) Porphobilinogen <=> Hydroxymethylbilane. 4 Porphobilinogen + H2O <=> Hydroxymethylbilane + 4 Ammonia (R00084, EC 2.5.1.61). Catalysed by hydroxymethylbilane synthase: hemC (TUM18999_03480).
(6) Hydroxymethylbilane <=> Uroporphyrinogen III. Hydroxymethylbilane <=> Uroporphyrinogen III + H2O (R03165, EC 4.2.1.75). Catalysed by uroporphyrinogen-III synthase: hemD (TUM18999_03490).
(7) Uroporphyrinogen III <=> Coproporphyrinogen III. Uroporphyrinogen III <=> Coproporphyrinogen III + 4 CO2 (R03197, EC 4.1.1.37). Catalysed by uroporphyrinogen decarboxylase: hemE (TUM18999_56040).
(8) Coproporphyrinogen III <=> Protoporphyrinogen IX. Coproporphyrinogen III + Oxygen <=> Protoporphyrinogen IX + 2 CO2 + 2 H2O (R03220, EC 1.3.3.3). Catalysed by coproporphyrinogen III oxidase: hemF (TUM18999_00230). Alternatively: Coproporphyrinogen III + 2 S-Adenosyl-L-methionine <=> Protoporphyrinogen IX + 2 CO2 + 2 L-Methionine + 2 5'-Deoxyadenosine (R06895, EC 1.3.98.3). Catalysed by oxygen-independent coproporphyrinogen III oxidase: hemN (TUM18999_37570).
(9) Protoporphyrinogen IX <=> Protoporphyrin. Protoporphyrinogen IX + 3 Acceptor <=> Protoporphyrin + 3 Reduced acceptor (R12605, EC 1.3.99.-). Catalysed by protoporphyrinogen IX oxidase: TUM18999_07810.
(10) Protoporphyrin <=> Heme. Protoporphyrin + Fe2+ <=> Heme + 2 H+ (R00310, EC 4.98.1.1). Catalysed by protoporphyrin/coproporphyrin ferrochelatase: hemH (TUM18999_51340).

Histidine biosynthesis, PRPP => histidine (module M00026, complete in this genome)
(1) 5-Phospho-alpha-D-ribose 1-diphosphate <=> 1-(5-Phospho-D-ribosyl)-ATP. 1-(5-Phospho-D-ribosyl)-ATP + Diphosphate <=> ATP + 5-Phospho-alpha-D-ribose 1-diphosphate (R01071, EC 2.4.2.17). Catalysed by ATP phosphoribosyltransferase: hisG (TUM18999_13010); ATP phosphoribosyltransferase regulatory subunit: hisZ (TUM18999_54930).
(2) 1-(5-Phospho-D-ribosyl)-ATP <=> Phosphoribosyl-AMP. 1-(5-Phospho-D-ribosyl)-ATP + H2O <=> Phosphoribosyl-AMP + Diphosphate (R04035, EC 3.6.1.31). Catalysed by phosphoribosyl-ATP pyrophosphohydrolase: hisE (TUM18999_56360).
(3) Phosphoribosyl-AMP <=> 5-(5-Phospho-D-ribosylaminoformimino)-1-(5-phosphoribosyl)-imidazole-4-carboxamide. Phosphoribosyl-AMP + H2O <=> 5-(5-Phospho-D-ribosylaminoformimino)-1-(5-phosphoribosyl)-imidazole-4-carboxamide (R04037, EC 3.5.4.19). Catalysed by phosphoribosyl-AMP cyclohydrolase: TUM18999_51640, hisI (TUM18999_56350).
(4) 5-(5-Phospho-D-ribosylaminoformimino)-1-(5-phosphoribosyl)-imidazole-4-carboxamide <=> N-(5'-Phospho-D-1'-ribulosylformimino)-5-amino-1-(5''-phospho-D-ribosyl)-4-imidazolecarboxamide (R04640, EC 5.3.1.16). Catalysed by phosphoribosylformimino-5-aminoimidazole carboxamide ribotide isomerase: hisA (TUM18999_57030).
(5) N-(5'-Phospho-D-1'-ribulosylformimino)-5-amino-1-(5''-phospho-D-ribosyl)-4-imidazolecarboxamide <=> D-erythro-1-(Imidazol-4-yl)glycerol 3-phosphate. N-(5'-Phospho-D-1'-ribulosylformimino)-5-amino-1-(5''-phospho-D-ribosyl)-4-imidazolecarboxamide + L-Glutamine <=> D-erythro-1-(Imidazol-4-yl)glycerol 3-phosphate + 1-(5'-Phosphoribosyl)-5-amino-4-imidazolecarboxamide + L-Glutamate (R04558, EC 4.3.2.10). Catalysed by imidazole glycerol-phosphate synthase subunit HisF: hisF1 (TUM18999_57020); imidazole glycerol-phosphate synthase subunit HisH: hisH1 (TUM18999_57050).
(6) D-erythro-1-(Imidazol-4-yl)glycerol 3-phosphate <=> 3-(Imidazol-4-yl)-2-oxopropyl phosphate. D-erythro-1-(Imidazol-4-yl)glycerol 3-phosphate <=> 3-(Imidazol-4-yl)-2-oxopropyl phosphate + H2O (R03457, EC 4.2.1.19). Catalysed by imidazoleglycerol-phosphate dehydratase: hisB (TUM18999_57060).
(7) 3-(Imidazol-4-yl)-2-oxopropyl phosphate <=> L-Histidinol phosphate. L-Histidinol phosphate + 2-Oxoglutarate <=> 3-(Imidazol-4-yl)-2-oxopropyl phosphate + L-Glutamate (R03243, EC 2.6.1.9). Catalysed by histidinol-phosphate aminotransferase: hisC1 (TUM18999_13030), hisC2 (TUM18999_16590).
(8) L-Histidinol phosphate <=> L-Histidinol. L-Histidinol phosphate + H2O <=> L-Histidinol + Orthophosphate (R03013, EC 3.1.3.15). Catalysed by histidinol-phosphatase: TUM18999_09060.
(9) L-Histidinol <=> L-Histidinal. L-Histidinol + NAD+ <=> L-Histidinal + NADH + H+ (R03012, EC 1.1.1.23). Catalysed by histidinol dehydrogenase: hisD (TUM18999_13020).
(10) L-Histidinal <=> L-Histidine. L-Histidinal + H2O + NAD+ <=> L-Histidine + NADH + H+ (R01163, EC 1.1.1.23). Catalysed by histidinol dehydrogenase: hisD.

Lysine biosynthesis, succinyl-DAP pathway, aspartate => lysine (module M00016, complete in this genome)
(1) L-Aspartate <=> 4-Phospho-L-aspartate. ATP + L-Aspartate <=> ADP + 4-Phospho-L-aspartate (R00480, EC 2.7.2.4). Catalysed by aspartate kinase: TUM18999_42500.
(2) 4-Phospho-L-aspartate <=> L-Aspartate 4-semialdehyde. L-Aspartate 4-semialdehyde + Orthophosphate + NADP+ <=> 4-Phospho-L-aspartate + NADPH + H+ (R02291, EC 1.2.1.11). Catalysed by aspartate-semialdehyde dehydrogenase: asd (TUM18999_17060).
(3) L-Aspartate 4-semialdehyde <=> (2S,4S)-4-Hydroxy-2,3,4,5-tetrahydrodipicolinate. L-Aspartate 4-semialdehyde + Pyruvate <=> (2S,4S)-4-Hydroxy-2,3,4,5-tetrahydrodipicolinate + H2O (R10147, EC 4.3.3.7). Catalysed by 4-hydroxy-tetrahydrodipicolinate synthase: dapA_2 (TUM18999_41030), dapA_3 (TUM18999_45000).
(4) (2S,4S)-4-Hydroxy-2,3,4,5-tetrahydrodipicolinate <=> 2,3,4,5-Tetrahydrodipicolinate. 2,3,4,5-Tetrahydrodipicolinate + NAD+ + H2O <=> (2S,4S)-4-Hydroxy-2,3,4,5-tetrahydrodipicolinate + NADH + H+ (R04198, EC 1.17.1.8). Catalysed by 4-hydroxy-tetrahydrodipicolinate reductase: dapB (TUM18999_52860). Alternatively: 2,3,4,5-Tetrahydrodipicolinate + NADP+ + H2O <=> (2S,4S)-4-Hydroxy-2,3,4,5-tetrahydrodipicolinate + NADPH + H+ (R04199, EC 1.17.1.8). Catalysed by 4-hydroxy-tetrahydrodipicolinate reductase: dapB.
(5) 2,3,4,5-Tetrahydrodipicolinate <=> N-Succinyl-2-L-amino-6-oxoheptanedioate. Succinyl-CoA + 2,3,4,5-Tetrahydrodipicolinate + H2O <=> CoA + N-Succinyl-2-L-amino-6-oxoheptanedioate (R04365, EC 2.3.1.117). Catalysed by 2,3,4,5-tetrahydropyridine-2,6-dicarboxylate N-succinyltransferase: dapD (TUM18999_46990).
(6) N-Succinyl-2-L-amino-6-oxoheptanedioate <=> N-Succinyl-LL-2,6-diaminoheptanedioate. N-Succinyl-LL-2,6-diaminoheptanedioate + 2-Oxoglutarate <=> N-Succinyl-2-L-amino-6-oxoheptanedioate + L-Glutamate (R04475, EC 2.6.1.17). Catalysed by acetylornithine/N-succinyldiaminopimelate aminotransferase: TUM18999_06960; N-succinyldiaminopimelate aminotransferase: TUM18999_46300.
(7) N-Succinyl-LL-2,6-diaminoheptanedioate <=> LL-2,6-Diaminoheptanedioate. N-Succinyl-LL-2,6-diaminoheptanedioate + H2O <=> Succinate + LL-2,6-Diaminoheptanedioate (R02734, EC 3.5.1.18). Catalysed by succinyl-diaminopimelate desuccinylase: dapE (TUM18999_47050).
(8) LL-2,6-Diaminoheptanedioate <=> meso-2,6-Diaminoheptanedioate (R02735, EC 5.1.1.7). Catalysed by diaminopimelate epimerase: dapF_1 (TUM18999_03340), dapF_2 (TUM18999_09210).
(9) meso-2,6-Diaminoheptanedioate <=> L-Lysine. meso-2,6-Diaminoheptanedioate <=> L-Lysine + CO2 (R00451, EC 4.1.1.20). Catalysed by diaminopimelate decarboxylase: lysA (TUM18999_03350).

Methionine biosynthesis, aspartate => homoserine => methionine (module M00017, complete in this genome)
(1) L-Aspartate <=> 4-Phospho-L-aspartate. Reaction R00480 (TUM18999_42500), as in step 1 of module M00016.
(2) 4-Phospho-L-aspartate <=> L-Aspartate 4-semialdehyde. Reaction R02291 (asd), as in step 2 of module M00016.
(3) L-Aspartate 4-semialdehyde <=> L-Homoserine. L-Homoserine + NAD+ <=> L-Aspartate 4-semialdehyde + NADH + H+ (R01773, EC 1.1.1.3). Catalysed by homoserine dehydrogenase: hom (TUM18999_48930). Alternatively: L-Homoserine + NADP+ <=> L-Aspartate 4-semialdehyde + NADPH + H+ (R01775, EC 1.1.1.3). Catalysed by homoserine dehydrogenase: hom.
(4) L-Homoserine <=> O-Succinyl-L-homoserine. Succinyl-CoA + L-Homoserine <=> CoA + O-Succinyl-L-homoserine (R01777, EC 2.3.1.46). Catalysed by homoserine O-acetyltransferase/O-succinyltransferase: metX (TUM18999_05300).
(5) O-Succinyl-L-homoserine <=> L-Cystathionine. O-Succinyl-L-homoserine + L-Cysteine <=> L-Cystathionine + Succinate (R03260, EC 2.5.1.48). Catalysed by cystathionine gamma-synthase: mdeA (TUM18999_59000).
(6) From the product of step 3: L-Homoserine <=> O-Phospho-L-homoserine. ATP + L-Homoserine <=> ADP + O-Phospho-L-homoserine (R01771, EC 2.7.1.39). Catalysed by phosphoserine / homoserine phosphotransferase: thrH (TUM18999_19550); homoserine kinase type II: thrB (TUM18999_00880).
(7) O-Phospho-L-homoserine <=> L-Cystathionine. Reaction R13363. No gene is listed for this step.
(8) L-Cystathionine <=> L-Homocysteine. L-Cystathionine + H2O <=> L-Homocysteine + Ammonia + Pyruvate (R01286, EC 4.4.1.13). Catalysed by cysteine-S-conjugate beta-lyase: metC (TUM18999_28970).
(9) L-Homocysteine <=> L-Methionine. 5-Methyltetrahydrofolate + L-Homocysteine <=> Tetrahydrofolate + L-Methionine (R00946, EC 2.1.1.13). Catalysed by 5-methyltetrahydrofolate--homocysteine methyltransferase: metH (TUM18999_20660). Alternatively: 5-Methyltetrahydropteroyltri-L-glutamate + L-Homocysteine <=> Tetrahydropteroyltri-L-glutamate + L-Methionine (R04405, EC 2.1.1.14). Catalysed by 5-methyltetrahydropteroyltriglutamate--homocysteine methyltransferase: metE (TUM18999_34630).

Cobalamin biosynthesis, cobyrinate a,c-diamide => cobalamin (module M00122, complete in this genome)
(1) Cob(II)yrinate a,c diamide <=> Adenosyl cobyrinate a,c diamide. 2 ATP + 2 Cob(II)yrinate a,c diamide + [Reduced NADPH---hemoprotein reductase] <=> 2 Triphosphate + 2 Adenosyl cobyrinate a,c diamide + [Oxidized NADPH---hemoprotein reductase] (R12184, EC 2.5.1.17). Catalysed by cob(I)alamin adenosyltransferase: TUM18999_13540; cob(I)alamin adenosyltransferase: cobO (TUM18999_41260).
(2) Adenosyl cobyrinate a,c diamide <=> Adenosyl cobyrinate hexaamide. Adenosyl cobyrinate a,c diamide + 4 L-Glutamine + 4 ATP + 4 H2O <=> Adenosyl cobyrinate hexaamide + 4 L-Glutamate + 4 Orthophosphate + 4 ADP (R05225, EC 6.3.5.10). Catalysed by adenosylcobyric acid synthase: cobQ (TUM18999_41210).
(3) Adenosyl cobyrinate hexaamide <=> Adenosyl cobinamide. ATP + Adenosyl cobyrinate hexaamide + (R)-1-Aminopropan-2-ol <=> ADP + Orthophosphate + Adenosyl cobinamide (R07302, EC 6.3.1.10). Catalysed by cobalamin biosynthesis protein CobC: cobC (TUM18999_41220); adenosylcobinamide-phosphate synthase: cobD (TUM18999_41230).
(4) Adenosyl cobinamide <=> Adenosyl cobinamide phosphate. Adenosyl cobinamide + ATP <=> Adenosyl cobinamide phosphate + ADP (R05221, EC 2.7.1.156). Catalysed by adenosylcobinamide kinase / adenosylcobinamide-phosphate guanylyltransferase: cobP (TUM18999_41200). Alternatively: Adenosyl cobinamide + GTP <=> Adenosyl cobinamide phosphate + GDP (R06558, EC 2.7.1.156). Catalysed by adenosylcobinamide kinase / adenosylcobinamide-phosphate guanylyltransferase: cobP.
- Alternative to steps 3-4: Adenosyl cobyrinate hexaamide <=> Adenosyl cobinamide phosphate. Adenosyl cobyrinate hexaamide + D-1-Aminopropan-2-ol O-phosphate + ATP <=> Adenosyl cobinamide phosphate + ADP + Orthophosphate (R06529, EC 6.3.1.10). Catalysed by cobalamin biosynthesis protein CobC: cobC; adenosylcobinamide-phosphate synthase: cobD.
(5) Adenosyl cobinamide phosphate <=> Adenosine-GDP-cobinamide. Adenosyl cobinamide phosphate + GTP <=> Adenosine-GDP-cobinamide + Diphosphate (R05222, EC 2.7.7.62). Catalysed by adenosylcobinamide kinase / adenosylcobinamide-phosphate guanylyltransferase: cobP.
(6) New starting compound: Dimethylbenzimidazole <=> N1-(5-Phospho-alpha-D-ribosyl)-5,6-dimethylbenzimidazole. Nicotinate D-ribonucleotide + Dimethylbenzimidazole <=> Nicotinate + N1-(5-Phospho-alpha-D-ribosyl)-5,6-dimethylbenzimidazole + H+ (R04148, EC 2.4.2.21). Catalysed by nicotinate-nucleotide--dimethylbenzimidazole phosphoribosyltransferase: cobT (TUM18999_41190).
(7) N1-(5-Phospho-alpha-D-ribosyl)-5,6-dimethylbenzimidazole <=> alpha-Ribazole. N1-(5-Phospho-alpha-D-ribosyl)-5,6-dimethylbenzimidazole + H2O <=> alpha-Ribazole + Orthophosphate (R04594, EC 3.1.3.73). Catalysed by alpha-ribazole phosphatase: TUM18999_41180.
(8) Adenosine-GDP-cobinamide + alpha-Ribazole <=> Cobamide coenzyme. Cobamide coenzyme + GMP <=> Adenosine-GDP-cobinamide + alpha-Ribazole (R05223, EC 2.7.8.26). Catalysed by adenosylcobinamide-GDP ribazoletransferase: cobS (TUM18999_41170).

Pimeloyl-ACP biosynthesis, BioC-BioH pathway, malonyl-ACP => pimeloyl-ACP (module M00572, complete in this genome)
(1) Malonyl-[acyl-carrier protein] <=> Malonyl-[acp] methyl ester. S-Adenosyl-L-methionine + Malonyl-[acyl-carrier protein] <=> S-Adenosyl-L-homocysteine + Malonyl-[acp] methyl ester (R09543, EC 2.1.1.197). Catalysed by malonyl-CoA O-methyltransferase: bioC (TUM18999_06830).
(2) Malonyl-[acp] methyl ester <=> 3-Ketoglutaryl-[acp] methyl ester. Malonyl-[acp] methyl ester + Malonyl-[acyl-carrier protein] <=> 3-Ketoglutaryl-[acp] methyl ester + CO2 + Acyl-carrier protein (R10115, EC 2.3.1.179, 2.3.1.41). Catalysed by 3-oxoacyl-[acyl-carrier-protein] synthase I: fabB, TUM18999_29920, TUM18999_55970; 3-oxoacyl-[acyl-carrier-protein] synthase II: TUM18999_18540, fabF2, TUM18999_56000.
(3) 3-Ketoglutaryl-[acp] methyl ester <=> 3-Hydroxyglutaryl-[acp] methyl ester. 3-Ketoglutaryl-[acp] methyl ester + NADPH + H+ <=> 3-Hydroxyglutaryl-[acp] methyl ester + NADP+ (R10116, EC 1.1.1.100). Catalysed by 3-oxoacyl-[acyl-carrier protein] reductase: speA_1, fabG_2, TUM18999_25580, TUM18999_28650, TUM18999_33710, TUM18999_37720, TUM18999_53770, fabG_3, TUM18999_59970.
(4) 3-Hydroxyglutaryl-[acp] methyl ester <=> Enoylglutaryl-[acp] methyl ester. 3-Hydroxyglutaryl-[acp] methyl ester <=> Enoylglutaryl-[acp] methyl ester + H2O (R10117, EC 4.2.1.59). Catalysed by 3-hydroxyacyl-[acyl-carrier-protein] dehydratase: fabZ.
(5) Enoylglutaryl-[acp] methyl ester <=> Glutaryl-[acp] methyl ester. Enoylglutaryl-[acp] methyl ester + NADPH + H+ <=> Glutaryl-[acp] methyl ester + NADP+ (R10118, EC 1.3.1.10). Catalysed by enoyl-[acyl-carrier protein] reductase I: TUM18999_20280.
(6) Glutaryl-[acp] methyl ester <=> 3-Ketopimeloyl-[acp] methyl ester. Glutaryl-[acp] methyl ester + Malonyl-[acyl-carrier protein] <=> 3-Ketopimeloyl-[acp] methyl ester + CO2 + Acyl-carrier protein (R10119, EC 2.3.1.179, 2.3.1.41). Catalysed by 3-oxoacyl-[acyl-carrier-protein] synthase I: fabB, TUM18999_29920, TUM18999_55970; 3-oxoacyl-[acyl-carrier-protein] synthase II: TUM18999_18540, fabF2, TUM18999_56000.
(7) 3-Ketopimeloyl-[acp] methyl ester <=> 3-Hydroxypimeloyl-[acp] methyl ester. 3-Ketopimeloyl-[acp] methyl ester + NADPH + H+ <=> 3-Hydroxypimeloyl-[acp] methyl ester + NADP+ (R10120, EC 1.1.1.100). Catalysed by 3-oxoacyl-[acyl-carrier protein] reductase: speA_1, fabG_2, TUM18999_25580, TUM18999_28650, TUM18999_33710, TUM18999_37720, TUM18999_53770, fabG_3, TUM18999_59970.
(8) 3-Hydroxypimeloyl-[acp] methyl ester <=> Enoylpimeloyl-[acp] methyl ester. 3-Hydroxypimeloyl-[acp] methyl ester <=> Enoylpimeloyl-[acp] methyl ester + H2O (R10121, EC 4.2.1.59). Catalysed by 3-hydroxyacyl-[acyl-carrier-protein] dehydratase: fabZ.
(9) Enoylpimeloyl-[acp] methyl ester <=> Pimeloyl-[acyl-carrier protein] methyl ester. Enoylpimeloyl-[acp] methyl ester + NADPH + H+ <=> Pimeloyl-[acyl-carrier protein] methyl ester + NADP+ (R10122, EC 1.3.1.10). Catalysed by enoyl-[acyl-carrier protein] reductase I: TUM18999_20280.
(10) Pimeloyl-[acyl-carrier protein] methyl ester <=> Pimeloyl-[acyl-carrier protein]. Pimeloyl-[acyl-carrier protein] methyl ester + H2O <=> Pimeloyl-[acyl-carrier protein] + Methanol (R09725, EC 3.1.1.85). Catalysed by pimeloyl-[acyl-carrier protein] methyl ester esterase: TUM18999_06820.

Riboflavin biosynthesis, plants and bacteria, GTP => riboflavin/FMN/FAD (module M00125, complete in this genome)
(1) GTP <=> 2,5-Diamino-6-(5-phospho-D-ribosylamino)pyrimidin-4(3H)-one. GTP + 4 H2O <=> Formate + 2,5-Diamino-6-(5-phospho-D-ribosylamino)pyrimidin-4(3H)-one + 2 Orthophosphate (R00425, EC 3.5.4.25). Catalysed by GTP cyclohydrolase II: ribA (TUM18999_08820); 3,4-dihydroxy 2-butanone 4-phosphate synthase / GTP cyclohydrolase II: ribB (TUM18999_08750).
(2) 2,5-Diamino-6-(5-phospho-D-ribosylamino)pyrimidin-4(3H)-one <=> 5-Amino-6-(5'-phosphoribosylamino)uracil. 2,5-Diamino-6-(5-phospho-D-ribosylamino)pyrimidin-4(3H)-one + H2O <=> 5-Amino-6-(5'-phosphoribosylamino)uracil + Ammonia (R03459, EC 3.5.4.26). Catalysed by diaminohydroxyphosphoribosylaminopyrimidine deaminase / 5-amino-6-(5-phosphoribosylamino)uracil reductase: ribD (TUM18999_08730).
(3) 5-Amino-6-(5'-phosphoribosylamino)uracil <=> 5-Amino-6-(5'-phospho-D-ribitylamino)uracil. 5-Amino-6-(5'-phospho-D-ribitylamino)uracil + NADP+ <=> 5-Amino-6-(5'-phosphoribosylamino)uracil + NADPH + H+ (R03458, EC 1.1.1.193). Catalysed by diaminohydroxyphosphoribosylaminopyrimidine deaminase / 5-amino-6-(5-phosphoribosylamino)uracil reductase: ribD.
(4) 5-Amino-6-(5'-phospho-D-ribitylamino)uracil <=> 5-Amino-6-(1-D-ribitylamino)uracil. 5-Amino-6-(5'-phospho-D-ribitylamino)uracil + H2O <=> 5-Amino-6-(1-D-ribitylamino)uracil + Orthophosphate (R07280, EC 3.1.3.104). Catalysed by FMN hydrolase / 5-amino-6-(5-phospho-D-ribitylamino)uracil phosphatase: TUM18999_03310.
(5) New starting compound: D-Ribulose 5-phosphate <=> L-3,4-Dihydroxybutan-2-one 4-phosphate. D-Ribulose 5-phosphate <=> L-3,4-Dihydroxybutan-2-one 4-phosphate + Formate (R07281, EC 4.1.99.12). Catalysed by 3,4-dihydroxy 2-butanone 4-phosphate synthase / GTP cyclohydrolase II: ribB.
(6) 5-Amino-6-(1-D-ribitylamino)uracil + L-3,4-Dihydroxybutan-2-one 4-phosphate <=> 6,7-Dimethyl-8-(D-ribityl)lumazine. 5-Amino-6-(1-D-ribitylamino)uracil + L-3,4-Dihydroxybutan-2-one 4-phosphate <=> 6,7-Dimethyl-8-(D-ribityl)lumazine + 2 H2O + Orthophosphate (R04457, EC 2.5.1.78). Catalysed by 6,7-dimethyl-8-ribityllumazine synthase: ribH1 (TUM18999_08760).
(7) 6,7-Dimethyl-8-(D-ribityl)lumazine <=> Riboflavin. 2 6,7-Dimethyl-8-(D-ribityl)lumazine <=> Riboflavin + 5-Amino-6-(1-D-ribitylamino)uracil (R00066, EC 2.5.1.9). Catalysed by riboflavin synthase: ribC (TUM18999_08740).
(8) Riboflavin <=> FMN. ATP + Riboflavin <=> ADP + FMN (R00549, EC 2.7.1.26). Catalysed by riboflavin kinase / FMN adenylyltransferase: TUM18999_11740.
(9) FMN <=> FAD. ATP + FMN <=> Diphosphate + FAD (R00161, EC 2.7.7.2). Catalysed by riboflavin kinase / FMN adenylyltransferase: TUM18999_11740.

Methionine salvage pathway (module M00034, complete in this genome)
(1) L-Methionine <=> S-Adenosyl-L-methionine. Orthophosphate + Diphosphate + S-Adenosyl-L-methionine <=> ATP + L-Methionine + H2O (R00177, EC 2.5.1.6). Catalysed by S-adenosylmethionine synthetase: metK (TUM18999_05780).
(2) S-Adenosyl-L-methionine <=> S-Adenosylmethioninamine. S-Adenosyl-L-methionine + H+ <=> S-Adenosylmethioninamine + CO2 (R00178, EC 4.1.1.50). Catalysed by S-adenosylmethionine decarboxylase: speD (TUM18999_07720).
(3) S-Adenosylmethioninamine <=> 5'-Methylthioadenosine. S-Adenosylmethioninamine + Putrescine <=> 5'-Methylthioadenosine + Spermidine (R01920, EC 2.5.1.16). Catalysed by spermidine synthase: speE (TUM18999_23360), speE1 (TUM18999_35240).
(4) 5'-Methylthioadenosine <=> 5-Methylthio-D-ribose. Reaction R01401. No gene is listed for this step.
(5) 5-Methylthio-D-ribose <=> S-Methyl-5-thio-D-ribose 1-phosphate. Reaction R04143. No gene is listed for this step.
- Alternative to steps 4-5: 5'-Methylthioadenosine <=> S-Methyl-5-thio-D-ribose 1-phosphate. 5'-Methylthioadenosine + Orthophosphate <=> Adenine + S-Methyl-5-thio-D-ribose 1-phosphate (R01402, EC 2.4.2.28). Catalysed by purine-nucleoside/S-methyl-5'-thioadenosine phosphorylase / adenosine deaminase: TUM18999_11800.
(6) S-Methyl-5-thio-D-ribose 1-phosphate <=> S-Methyl-5-thio-D-ribulose 1-phosphate (R04420, EC 5.3.1.23). Catalysed by methylthioribose-1-phosphate isomerase: mtnA (TUM18999_16550).
(7) S-Methyl-5-thio-D-ribulose 1-phosphate <=> 2,3-Diketo-5-methylthiopentyl-1-phosphate. S-Methyl-5-thio-D-ribulose 1-phosphate <=> 2,3-Diketo-5-methylthiopentyl-1-phosphate + H2O (R07392, EC 4.2.1.109). Catalysed by methylthioribulose-1-phosphate dehydratase: mtnB (TUM18999_23270).
(8) 2,3-Diketo-5-methylthiopentyl-1-phosphate <=> 2-Hydroxy-3-keto-5-methylthiopentenyl-1-phosphate. Reaction R07393. No gene is listed for this step.
(9) 2-Hydroxy-3-keto-5-methylthiopentenyl-1-phosphate <=> 1,2-Dihydroxy-5-(methylthio)pent-1-en-3-one. Reaction R07394. No gene is listed for this step.
- Alternative to steps 8-9: 2,3-Diketo-5-methylthiopentyl-1-phosphate <=> 1,2-Dihydroxy-5-(methylthio)pent-1-en-3-one. 2,3-Diketo-5-methylthiopentyl-1-phosphate + H2O <=> 1,2-Dihydroxy-5-(methylthio)pent-1-en-3-one + Orthophosphate (R07395, EC 3.1.3.77). Catalysed by enolase-phosphatase E1: mtnC (TUM18999_23290).
(10) 1,2-Dihydroxy-5-(methylthio)pent-1-en-3-one <=> 4-Methylthio-2-oxobutanoic acid. 1,2-Dihydroxy-5-(methylthio)pent-1-en-3-one + Oxygen <=> 4-Methylthio-2-oxobutanoic acid + Formate (R07364, EC 1.13.11.54). Catalysed by 1,2-dihydroxy-3-keto-5-methylthiopentene dioxygenase: mtnD (TUM18999_23280).
